AGORA2 Staphylococcus aureus M0547: Exchange/demand reaction
Organism: Staphylococcus aureus M0547
183 reactions and 112 genes.

1. Demand for ATP, Cytosolic
   ATP + Water → ADP + proton + hydrogenphosphate  (cytosol)

2. DNA replication
   → DNA replication  (cytosol)
   Genes: unknown gene and U1U_RS10175 and U1U_RS13935 and U1U_RS14020 and U1U_RS15545 and U1U_RS16425 and U1U_RS07940 and U1U_RS16515 and U1U_RS14540 and U1U_RS17700 and U1U_RS13830 and U1U_RS07960 and U1U_RS15110 and U1U_RS07945 and U1U_RS15540 and U1U_RS07965 and U1U_RS15870 and U1U_RS15990 and U1U_RS10105 and unknown gene and U1U_RS14545 and (U1U_RS04915 or U1U_RS09685 or U1U_RS11995) and U1U_RS17695

3. Protein biosynthesis
   → Protein biosynthesis  (cytosol)
   Genes: U1U_RS16595 and U1U_RS16790 and U1U_RS13310 and U1U_RS16405 and unknown gene and U1U_RS16210 and U1U_RS14135 and U1U_RS07935 and U1U_RS05665 and U1U_RS05505 and U1U_RS12675 and U1U_RS05630 and U1U_RS13455 and U1U_RS10300 and U1U_RS14050 and U1U_RS13735 and U1U_RS17680 and U1U_RS07980 and U1U_RS13970 and U1U_RS05580 and U1U_RS16330 and unknown gene and U1U_RS13450 and U1U_RS09680 and U1U_RS05620 and U1U_RS16290 and U1U_RS15020 and U1U_RS08010 and (U1U_RS14450 or U1U_RS15815 or U1U_RS18295) and U1U_RS05610 and U1U_RS13955 and U1U_RS16400 and U1U_RS10550 and U1U_RS16420 and U1U_RS17675 and U1U_RS10460 and U1U_RS13845 and U1U_RS05030 and U1U_RS16150 and U1U_RS05670 and U1U_RS05645 and U1U_RS05615 and U1U_RS10470 and U1U_RS05500 and U1U_RS05550 and U1U_RS10515 and U1U_RS15985 and U1U_RS05585 and U1U_RS05605 and U1U_RS05570 and U1U_RS05640 and U1U_RS10850 and U1U_RS05575 and U1U_RS05595 and U1U_RS05625 and U1U_RS13885 and U1U_RS16205 and U1U_RS05655 and U1U_RS10545 and U1U_RS16645 and U1U_RS05530 and U1U_RS05540 and unknown gene and U1U_RS16280 and U1U_RS05635 and (U1U_RS05600 or U1U_RS14455) and U1U_RS05660 and U1U_RS09690 and U1U_RS10510 and U1U_RS05590 and U1U_RS10205 and U1U_RS17670 and U1U_RS15935 and U1U_RS05650 and (U1U_RS10340 or U1U_RS0103430) and U1U_RS10520 and U1U_RS05545

4. RNA transcription
   → RNA transcription  (cytosol)
   Genes: U1U_RS13965 and U1U_RS08040 and U1U_RS05535 and U1U_RS15035 and U1U_RS07930 and unknown gene and U1U_RS08035 and U1U_RS10535 and U1U_RS14100 and U1U_RS10530 and unknown gene and U1U_RS13930 and U1U_RS15865

Boundary reactions, cytosol, leaves the system: 4-Hydroxy-benzyl alcohol; 5-deoxyribose; 5-Methylthio-D-ribose; S-Adenosyl-4-methylthio-2-oxobutanoate; Hydroquinone; Sodium; Biotin; 5-Deoxyadenosine; teichuronic acid (GlcA + GalNac, 45 repeating unit).

Boundary reactions, cytosol, both ways: 4,5-dihydroxy-2,3-pentanedione; Produced biomass; Peptidoglycan polymer (n-1 subunits); Sulfur.

Boundary reactions, extracellular space, both ways: 2-Oxobutanoate; 5-Aminosalicylic Acid (Mesalamine); 7-Aminoclonazepam; Acetate; N-Acetyl-5-Aminosalicylic Acid; Acetaldehyde; N-acetyl-D-glucosamine; N-Acetylisoniazid; N-acetylneuraminate; (R)-Acetoin; Adenine; Adenosine; Adenosylcobalamin; 2-Oxoglutarate; D-alanine; L-alanine; L-alanyl-L-aspartate; L-alanyl-L-glutamine; L-alanyl-L-glutamate; L-alanylglycine; L-alanyl-L-histidine; L-alanyl-L-leucine; L-alanyl-L-threonine; 7-Amino Nitrozepam; L-arabinose; Arbutin; L-arginine; Arsenobetaine; arsenite; arsenate; L-aspartate; Biotin; benzoate; Benzamide; calcium(2+); Cob(I)alamin; Cadmium; L-cysteinylglycine; Chloramphenicol; Choline; Choline sulfate; Citrate; Chloride; Carbon dioxide; Co2+; L-Carnitine; crotonobetaine; Cu2+; L-cysteine; Cytidine; Clonazepam; 2-deoxyadenosine; Deoxycytidine; Gemcitabine; 2,2-Difluorodeoxyuridine; Deoxyguanosine; Diacetyl; Deoxyinosine; 2-deoxy-D-ribose; Deoxyuridine; Ethanol; formaldehyde; Fe2+; Fe3+; Ferrichrome; Folate; Formate; D-Fructose; L-Fucose 1-phosphate; D-Glucose 6-phosphate; D-Galactose; galactitol; D-Glucosamine; gamma-butyrobetaine; D-glucose; D-gluconate; L-glutamine; L-glutamate; Glycine; Glycyl-L-asparagine; Glycyl-L-aspartate; glycine betaine; Glycerol; Glycerol 3-phosphate; Gly-Cys; Glycyl-L-glutamine; Glycyl-L-glutamate; Glycylleucine; Glycyl-L-methionine; Glycylphenylalanine; Glycylproline; Glycyl-L-tyrosine; proton; Water; Hydrogen sulfide; Hg2+; L-histidine; L-isoleucine; Inosine; Isoniazid; potassium; D-lactate; L-lactate; Lactose; L-leucine; L-lysine; L-malate; Maltose; Maltohexaose; maltotriose; D-Mannose; D-Mannose 6-phosphate; methanol; D-Methionine; L-methionine; L-methionyl-L-alanine; L-methionine-R-sulfoxide; L-Methionine Sulfoxide; magnesium; Mn2+; D-Mannitol; Menaquinone 7; Menaquinone 8; Sodium; Nicotinate; Nicotinamide; Nitrosochloramphenicol; Ammonium; nickel; Nitrite; Nitrate; Nitrazepam, Benzalin, Neozepam; O2; Ornithine; Lead; Protoheme; hydrogenphosphate; Pimelate; (R)-Pantothenate; Diphosphate; L-proline; Putrescine; R406; R788 (Fostamatinib); D-ribose; Riboflavin; Salicin; D-glucitol; D-serine; L-serine.

Boundary reactions, extracellular space, both ways: Siroheme; sulfate; Spermidine; Succinate; Sucrose; Thiamin; Thymidine; trimethylamine; Trimethylamine N-oxide; Trehalose; uracil; Urea; Uridine; L-valine; Xanthine; Zinc.